tsampler (dmccloskey/thermodynamics): Pyruvate Metabolism
Organism: Escherichia coli str. K-12 substr. MG1655
15 reactions and 22 genes.

reaction | equation | compartment | EC | gene rule | PMID
oxaloacetate decarboxylase | H+ [cytosol] + Oxaloacetate [cytosol] → CO2 [cytosol] + Pyruvate [cytosol] + OAADC_plus | several | 1.1.1.38, 1.1.1.40, 4.1.1.3 | eda [b1850] | -
pyruvate formate lyase | CoA [cytosol] + Pyruvate [cytosol] → Acetyl-CoA [cytosol] + Formate [cytosol] + PFL_plus | several | 2.3.1.54 | (pflA [b0902] and pflB [b0903]) or (pflA [b0902] and tdcE [b3114]) or (pflD [b3951] and pflC [b3952]) or ((pflA [b0902] and pflB [b0903]) and grcA [b2579]) | -
phosphotransacetylase | Acetyl-CoA [cytosol] + Phosphate [cytosol] → CoA [cytosol] + Acetyl phosphate [cytosol] + PTAr_plus | several | 2.3.1.8 | pta [b2297] or eutD [b2458] | -
ACKr_reverse | ADP [cytosol] + Acetyl phosphate [cytosol] → ATP [cytosol] + Acetate [cytosol] + ACKr_reverse_plus | several | - | tdcD [b3115] or ackA [b2296] or purT [b1849] | -
acetate kinase | ATP [cytosol] + Acetate [cytosol] → ADP [cytosol] + Acetyl phosphate [cytosol] + ACKr_plus | several | 2.7.2.1, 2.7.2.15 | tdcD [b3115] or ackA [b2296] or purT [b1849] | -
PTAr_reverse | CoA [cytosol] + Acetyl phosphate [cytosol] → Acetyl-CoA [cytosol] + Phosphate [cytosol] + PTAr_reverse_plus | several | - | pta [b2297] or eutD [b2458] | -
ACALD_reverse | Acetyl-CoA [cytosol] + NADH [cytosol] + H+ [cytosol] → NAD+ [cytosol] + CoA [cytosol] + Acetaldehyde [cytosol] + ACALD_reverse_plus | several | - | mhpF [b0351] or adhE [b1241] | -
acetaldehyde dehydrogenase (acetylating) | NAD+ [cytosol] + CoA [cytosol] + Acetaldehyde [cytosol] → Acetyl-CoA [cytosol] + NADH [cytosol] + H+ [cytosol] + ACALD_plus | several | 1.2.1.10 | mhpF [b0351] or adhE [b1241] | -
POR5_reverse | Acetyl-CoA [cytosol] + H+ [cytosol] + CO2 [cytosol] + 2 Flavodoxin reduced [cytosol] → CoA [cytosol] + Pyruvate [cytosol] + 2 flavodoxin semi oxidized [cytosol] + POR5_reverse_plus | several | - | (fldA [b0684] and ydbK [b1378]) or (fldB [b2895] and ydbK [b1378]) | -
pyruvate synthase | CoA [cytosol] + Pyruvate [cytosol] + 2 flavodoxin semi oxidized [cytosol] → Acetyl-CoA [cytosol] + H+ [cytosol] + CO2 [cytosol] + 2 Flavodoxin reduced [cytosol] + POR5_plus | several | - | (fldA [b0684] and ydbK [b1378]) or (fldB [b2895] and ydbK [b1378]) | -
LDH_D_reverse | NADH [cytosol] + H+ [cytosol] + Pyruvate [cytosol] → NAD+ [cytosol] + D-Lactate [cytosol] + LDH_D_reverse_plus | several | - | dld [b2133] or ldhA [b1380] | -
D-lactate dehydrogenase | NAD+ [cytosol] + D-Lactate [cytosol] → NADH [cytosol] + H+ [cytosol] + Pyruvate [cytosol] + LDH_D_plus | several | 1.1.1.28 | dld [b2133] or ldhA [b1380] | -
ALCD2x_reverse | NADH [cytosol] + H+ [cytosol] + Acetaldehyde [cytosol] → NAD+ [cytosol] + Ethanol [cytosol] + ALCD2x_reverse_plus | several | - | adhP [b1478] or adhE [b1241] or frmA [b0356] | -
alcohol dehydrogenase (ethanol) | NAD+ [cytosol] + Ethanol [cytosol] → NADH [cytosol] + H+ [cytosol] + Acetaldehyde [cytosol] + ALCD2x_plus | several | 1.1.1.1, 1.1.1.71 | adhP [b1478] or adhE [b1241] or frmA [b0356] | -
acetyl-CoA synthetase | ATP [cytosol] + CoA [cytosol] + Acetate [cytosol] → Diphosphate [cytosol] + Acetyl-CoA [cytosol] + AMP [cytosol] + ACS_plus | several | 6.2.1.1 | acs [b4069] | -